strep_therm (SystemsBioinformatics/dynamic-community-fba): genome-scale metabolic model of an organism or community that the file does not name
File strep_therm.xml in the GitHub repository SystemsBioinformatics/dynamic-community-fba.

The model has 656 reactions, 632 metabolites and 468 genes. Metabolites by compartment: cytoplasm 527, extracellular 105.
The model file names no subsystems; reactions are grouped by the subsystem or pathway that their identifiers have in BiGG, VMH, KEGG or MetaCyc, so a group may be only a fragment of its pathway.

Subsystems (reactions, genes):
- Reactions with no subsystem: 108, 89
- Transport: 81, 87
- Exchange and demand reactions: 80, 0
- Nucleotide Salvage Pathway: 58, 23
- Cofactor and Prosthetic Group Biosynthesis: 29, 25
- Transport, extracellular: 25, 23
- Purine and Pyrimidine Biosynthesis: 20, 22
- Alternate Carbon Metabolism: 20, 15
- tRNA charging: 19, 21
- Cell Envelope Biosynthesis: 18, 16
- Valine, leucine, and isoleucine metabolism: 15, 12
- Arginine and proline metabolism: 14, 12
- Threonine and Lysine Metabolism: 12, 11
- Glycolysis / Gluconeogenesis: 11, 12
- Tyrosine, Tryptophan, and Phenylalanine Metabolism: 10, 13
- Histidine metabolism: 9, 11
- Folate Metabolism: 8, 6
- Methionine Metabolism: 7, 6
- Pentose phosphate pathway: 6, 5
- Cysteine Metabolism: 5, 5
- Alanine and Aspartate Metabolism: 5, 5
- Amino Acid Metabolism: 5, 3
- Transport, Vacuolar: 5, 1
- Amino acids and related molecules: 4, 6
- Pyruvate metabolism: 4, 4
- Glycine and Serine Metabolism: 4, 4
- Lipids: 4, 2
- Peptidoglycan Metabolism: 4, 4
- Fatty Acid Degradation: 4, 1
- Purine synthesis: 3, 4
- Nucleotide Metabolism: 3, 4
- Nucleotide interconversion: 3, 2
- Sterol Biosynthesis: 3, 3
- Citric Acid Cycle: 3, 3
- ATP-driven transport: 2, 3
- Anaplerotic Reactions: 2, 2
- Glutamate metabolism: 2, 2
- Thiamine metabolism: 2, 2
- Methionine and cysteine metabolism: 2, 1
- Pyrimidine metabolism: 2, 2
- Galactose metabolism: 2, 2
- Methylglyoxal Metabolism: 2, 2
- NAD Metabolism: 1, 3
- Transport, Inner Membrane: 1, 3
- Glycerolipid metabolism: 1, 1
- Nucleotides and nucleic acids: 1, 3
- Membrane Lipid Metabolism: 1, 5
- PEP-dependent transporter: 1, 2
- Oxidative Phosphorylation: 1, 3
- Nicotinate and nicotinamide metabolism: 1, 1
- Nitrogen metabolism: 1, 1
- Glutathione metabolism: 1, 1
- Cholesterol metabolism: 1, 1
- Glyoxylate Metabolism: 1, 1
- Vitamins and Cofactor Biosynthesis: 1, 1
- Tetrahydrobiopterin: 1, 1
- Purine metabolism: 1, 1
- Carbohydrate Metabolism: 1, 1
- Lipopolysaccharide Biosynthesis / Recycling: 1, 1
- Respiration: 1, 1
- Folate biosynthesis: 1, 1
- Tetrahydramethanopterin Biosynthesis: 1, 1
- Phenylalanine, tyrosine and tryptophan biosynthesis: 1, 1
- COA SYNTHESIS: 1, 1
- Butanoate metabolism: 1, 1
- Glycerophospholipid metabolism: 1, 1
- Biomass and maintenance functions: 1, 0
- Citrate cycle (TCA cycle): 1, 0
- Carbohydrates and related molecules: 1, 1
- Coenzymes and prosthetic groups: 1, 1
- Inorganic Ion Transport and Metabolism: 1, 1
- Cofactor and Prosthetic Group Metabolism: 1, 2
- Alternate Carbon, Butanediol Metabolism: 1, 4

Biomass reaction biomass equation (STU specific): 0.24804 Polysaccharide units Lactis specific + 3.2e-05 DNA of S thermophilus + 0.000148 Lipoteichoic acid n16 with 0 38 ala and 062 gal + 0.12447 peptidoglycan + 0.002332 protein for S thermophilus CNRZ1066 + 0.002674 RNA biosynthesis lactis + 18.15 ATP + 0.000241 Cardiolipin lactis specific + 0.00018 Coenzyme A + 0.000172 diglucosyl 1 2 diacylglycerol + 1e-05 FAD + 18.15 H2O + 2.4e-05 1 lysyl phosphatidyl glycerol lactis specific + 2.3e-05 monoglucosyl 1 2 diacylglycerol + 0.0018 Nicotinamide adenine dinucleotide + 0.000107 Phospatidylglycerol Lactis specific + 1e-05 5 6 7 8 Tetrahydrofolate + 1e-05 Thiamine diphosphate + 1.8e-05 Undecaprenyl diphosphate => 18.15 ADP + 18.15 H + 18.15 Phosphate